GCA_003479805.1 (dienerlab/2026_strain_course): glutaminyl-tRNAgln biosynthesis via transamidation
Organism: an organism or community that the file does not name
5 reactions and 2 genes.

- H2O + L-Glutamine -> L-Glutamate + NH3 in the cytosol. L-Glutamine amidohydrolase (EC 3.5.1.38, 3.5.1.1), encoded by QUHV01000016_1_26. KEGG R00256; MetaNetX MNXR100030.
- ATP + L-Glutamate + tRNA-Glu -> PPi + H+ + AMP + L-Glutamyl-tRNA-Glu in the cytosol. L-Glutamate:tRNA(Glu) ligase (AMP-forming) (EC 6.1.1.17), encoded by QUHV01000007_1_39. KEGG R05578; MetaNetX MNXR100295.
- H2O + L-Asparagine -> NH3 + L-Aspartate in the cytosol. L-Asparagine amidohydrolase (EC 3.5.1.38, 3.5.1.1), encoded by QUHV01000016_1_26. KEGG R00485; MetaNetX MNXR96056.
- L-Aspartate -> NH3 + Fumarate in the cytosol. L-Aspartate ammonia-lyase (EC 3.5.1.38, 3.5.1.1), encoded by QUHV01000016_1_26. KEGG R00490; MetaNetX MNXR96099.
- H2O + D-Glutamine -> NH3 + D-Glutamate in the cytosol. D-Glutamine amidohydrolase (EC 3.5.1.38, 3.5.1.1), encoded by QUHV01000016_1_26. KEGG R01579; MetaNetX MNXR107063.